Fatty acid degradation in Mesorhizobium australicum (strain LMG 24608 / HAMBI 3006 / WSM2073)
Subsystem of Path2Models BMID000000142182, a genome-scale metabolic model of Mesorhizobium australicum (strain LMG 24608 / HAMBI 3006 / WSM2073). It holds 22 reactions and 13 genes.
The model assigns no subsystems; reactions are grouped by the KEGG pathway of their KEGG reaction, so a group may be only a fragment of its pathway. Arrows are two-way because the pipeline did not curate directions.

- H(+) + NADH(2-) + acetoacetyl-CoA(4-) ⇌ (S)-3-hydroxybutanoyl-CoA(4-) + NAD(+) in the intracellular. (S)-3-Hydroxybutanoyl-CoA:NAD+ oxidoreductase (EC 1.1.1.157, 1.1.1.211, 1.1.1.35), encoded by MESAU_RS05585 or MESAU_RS29370 or MESAU_RS08035 or fhmpcd1.
- H2O + crotonoyl-CoA(4-) ⇌ (S)-3-hydroxybutanoyl-CoA(4-) in the intracellular. (S)-3-Hydroxybutanoyl-CoA hydro-lyase (EC 4.2.1.-, 4.2.1.116, 4.2.1.17, 4.2.1.55), encoded by MESAU_RS29370 or MESAU_RS29540.
- (R)-3-hydroxybutanoyl-CoA(4-) ⇌ (S)-3-hydroxybutanoyl-CoA(4-) in the intracellular. (S)-3-Hydroxybutanoyl-CoA 3-epimerase (EC 5.1.2.3), encoded by MESAU_RS29370.
- H(+) + NADH(2-) + 3-oxohexanoyl-CoA ⇌ (S)-3-hydroxyhexanoyl-CoA + NAD(+) in the intracellular. (S)-hydroxyhexanoyl-CoA:NAD+ oxidoreductase (EC 1.1.1.211, 1.1.1.35), encoded by MESAU_RS05585 or MESAU_RS29370.
- H2O + trans-hex-2-enoyl-CoA ⇌ (S)-3-hydroxyhexanoyl-CoA in the intracellular. (S)-Hydroxyhexanoyl-CoA hydro-lyase (EC 4.2.1.-, 4.2.1.17, 4.2.1.74), encoded by MESAU_RS29370 or MESAU_RS29540.
- H(+) + NADH(2-) + 3-oxooctanoyl-CoA ⇌ (S)-3-hydroxyoctanoyl-CoA + NAD(+) in the intracellular. (S)-hydroxyoctanoyl-CoA:NAD+ oxidoreductase (EC 1.1.1.211, 1.1.1.35), encoded by MESAU_RS05585 or MESAU_RS29370.
- H2O + trans-oct-2-enoyl-CoA ⇌ (S)-3-hydroxyoctanoyl-CoA in the intracellular. (S)-Hydroxyoctanoyl-CoA hydro-lyase (EC 4.2.1.17, 4.2.1.74), encoded by MESAU_RS29370 or MESAU_RS29540.
- H(+) + NADH(2-) + 3-oxodecanoyl-CoA ⇌ (S)-3-hydroxydecanoyl-CoA + NAD(+) in the intracellular. (S)-hydroxydecanoyl-CoA:NAD+ oxidoreductase (EC 1.1.1.211, 1.1.1.35), encoded by MESAU_RS05585 or MESAU_RS29370.
- H2O + trans-dec-2-enoyl-CoA ⇌ (S)-3-hydroxydecanoyl-CoA in the intracellular. (S)-Hydroxydecanoyl-CoA hydro-lyase (EC 4.2.1.17, 4.2.1.74), encoded by MESAU_RS29370 or MESAU_RS29540.
- H(+) + NADH(2-) + 3-oxolauroyl-CoA ⇌ (S)-3-hydroxylauroyl-CoA + NAD(+) in the intracellular. (S)-3-hydroxydodecanoyl-CoA:NAD+ oxidoreductase (EC 1.1.1.211, 1.1.1.35), encoded by MESAU_RS05585 or MESAU_RS29370.
- H2O + trans-dodec-2-enoyl-CoA(4-) ⇌ (S)-3-hydroxylauroyl-CoA in the intracellular. (S)-3-Hydroxydodecanoyl-CoA hydro-lyase (EC 4.2.1.17, 4.2.1.74), encoded by MESAU_RS29370 or MESAU_RS29540.
- H(+) + NADH(2-) + aldehyde ⇌ NAD(+) + a primary alcohol in the intracellular. primary_alcohol:NAD+ oxidoreductase (EC 1.1.1.1, 1.1.1.71), encoded by MESAU_RS04720 or MESAU_RS18725.
- H(+) + NADH(2-) + 3-oxotetradecanoyl-CoA ⇌ (S)-3-hydroxytetradecanoyl-CoA + NAD(+) in the intracellular. (S)-3-Hydroxytetradecanoyl-CoA:NAD+ oxidoreductase (EC 1.1.1.211, 1.1.1.35), encoded by MESAU_RS05585 or MESAU_RS29370.
- H2O + trans-tetradec-2-enoyl-CoA ⇌ (S)-3-hydroxytetradecanoyl-CoA in the intracellular. (S)-3-Hydroxytetradecanoyl-CoA hydro-lyase (EC 4.2.1.17, 4.2.1.74), encoded by MESAU_RS29370 or MESAU_RS29540.
- H(+) + NADH(2-) + 3-oxopalmitoyl-CoA(4-) ⇌ NAD(+) + (S)-3-hydroxypalmitoyl-CoA in the intracellular. (S)-3-Hydroxyhexadecanoyl-CoA:NAD+ oxidoreductase (EC 1.1.1.211, 1.1.1.35), encoded by MESAU_RS05585 or MESAU_RS29370.
- H2O + (E)-hexadec-2-enoyl-CoA ⇌ (S)-3-hydroxypalmitoyl-CoA in the intracellular. (S)-3-Hydroxyhexadecanoyl-CoA hydro-lyase (EC 4.2.1.17, 4.2.1.74), encoded by MESAU_RS29370 or MESAU_RS29540.
- ATP + oleate + holo-[acyl-carrier protein] ⇌ diphosphate(3-) + AMP + acyl-[acyl-carrier protein] in the intracellular. Long-chain-fatty-acid:[acyl-carrier-protein] ligase (AMP-forming) (EC 6.2.1.20), encoded by MESAU_RS00450.
- diphosphate(3-) + AMP + palmitoyl-CoA ⇌ palmitate + CoA + ATP in the intracellular. Palmitate:CoA ligase (AMP-forming) (EC 6.2.1.12, 6.2.1.3), encoded by MESAU_RS00595.
- trans,cis-Lauro-2,6-dienoyl-CoA ⇌ cis,cis-3,6-Dodecadienoyl-CoA in the intracellular. cis,cis-3,6-Dodecadienoyl-CoA delta3-cis-delta2-trans-isomerase (EC 5.3.3.8), encoded by MESAU_RS29370.
- CoA + 3-oxohexanoyl-CoA ⇌ acetyl-CoA(4-) + butanoyl-CoA in the intracellular. butanoyl-CoA:acetyl-CoA C-butanoyltransferase (EC 2.3.1.155, 2.3.1.16, 2.3.1.9), encoded by MESAU_RS06730 or MESAU_RS24275 or MESAU_RS29375.
- CoA + acetoacetyl-CoA(4-) ⇌ 2 acetyl-CoA(4-) in the intracellular. Acetyl-CoA:acetyl-CoA C-acetyltransferase (EC 2.3.1.16, 2.3.1.9), encoded by MESAU_RS06730 or MESAU_RS24275 or MESAU_RS29375.
- H(+) + CO(2) + crotonoyl-CoA(4-) + FADH2 ⇌ 2 H(+) + glutaryl-CoA(5-) + FAD in the intracellular. Glutaryl-CoA:(acceptor) 2,3-oxidoreductase (decarboxylating) (EC 1.3.8.6, 1.3.99.7), encoded by MESAU_RS10050.